Glutathione metabolism in Streptococcus agalactiae MRI Z1 025
Subsystem of AGORA2 Streptococcus agalactiae MRI Z1 025, a genome-scale metabolic model of Streptococcus agalactiae MRI Z1 025, version 2.01. It holds 5 reactions and 7 genes.

reaction | equation | compartment | EC | gene rule | PMID
Alanyl Aminopeptidase (Cys-Gly) | L-cysteinylglycine + H2O => L-cysteine + Glycine | cytosol | 3.4.11.1, 3.4.11.2, 3.4.11.23, 3.4.13.-, 3.4.13.18 | (SAG0143_RS116695 or QOR44_RS04050 [WP_000631567.1]) or SAG0143_RS117560 or SAG0143_RS113940 | -
Gamma-Glutamylcysteine Synthetase | ATP + L-cysteine + L-glutamate => ADP + gamma-L-Glutamyl-L-cysteine + H+ + phosphate | cytosol | 6.3.2.2 | SAG0143_RS117140 | -
Glutathione Synthetase | ATP + gamma-L-Glutamyl-L-cysteine + Glycine => ADP + Reduced glutathione + H+ + phosphate | cytosol | 6.3.2.3 | SAG0143_RS117140 | -
glutathione disulfide reductase | 2 Reduced glutathione + NADP+ <=> Oxidized glutathione + H+ + NADPH | cytosol | 1.8.1.7 | SAG0143_RS119015 | -
trypanothione:hydroperoxide oxidoreductase | N1,N8-Bis(glutathionyl)spermidine + Hydroperoxide <=> H2O + ROH + Trypanothione disulfide | cytosol | - | ahpC [WP_000060538.1] | -